Oxidative phosphorylation - Rhizobium etli CFN 42
KEGG pathway ret00190
Organism: Rhizobium etli CFN 42 (Prokaryotes > Bacteria > Alphaproteobacteria > Rhizobium)
Projected from a reference pathway through KEGG orthologs, so not all of it need apply to this organism.
Class: Metabolism > Energy metabolism

Reactions:
* Succinate + Quinone => Fumarate + Hydroquinone. Quinone + Succinate <=> Hydroquinone + Fumarate (R02164, EC 1.3.5.1). Catalysed by succinate dehydrogenase flavoprotein subunit: sdhA (RHE_CH03895); succinate dehydrogenase iron-sulfur subunit: sdhB (RHE_CH03894); succinate dehydrogenase cytochrome b subunit: sdhC (RHE_CH03897); succinate dehydrogenase membrane anchor subunit: sdhD (RHE_CH03896).
* Ubiquinone + NADH + H+ => Ubiquinol + NAD+. Ubiquinone + NADH + H+ + 4 H+ <=> Ubiquinol + NAD+ + 4 H+ (R11945, EC 7.1.1.2). Catalysed by NADH-quinone oxidoreductase subunit A: nuoA1 (RHE_CH01602), nuoA2 (RHE_CH03736); NADH-quinone oxidoreductase subunit B: nuoB1 (RHE_CH01603), nuoB2 (RHE_CH02557), nuoB3 (RHE_CH03737); NADH-quinone oxidoreductase subunit C: nuoC1 (RHE_CH01604), nuoC2 (RHE_CH03738); NADH-quinone oxidoreductase subunit D: nuoD2 (RHE_CH03739), nuoD1 (RHE_CH01606); NADH-quinone oxidoreductase subunit E: RHE_CH01610, nuoE1 (RHE_CH01608), nuoE2 (RHE_CH03740); NADH-quinone oxidoreductase subunit F: nuoF1 (RHE_CH01609), nuoF2 (RHE_CH03741); NADH-quinone oxidoreductase subunit G: nuoG2 (RHE_CH03742), nuoG1 (RHE_CH01611); NADH-quinone oxidoreductase subunit H: nuoH2 (RHE_CH03745), nuoH1 (RHE_CH01612); NADH-quinone oxidoreductase subunit I: nuoI (RHE_CH01613), RHE_CH03744; NADH-quinone oxidoreductase subunit J: nuoJ (RHE_CH01614), RHE_CH03729; NADH-quinone oxidoreductase subunit K: nuoK2 (RHE_CH03730), nuoK1 (RHE_CH01615); NADH-quinone oxidoreductase subunit L: nuoL (RHE_CH01616); NADH-quinone oxidoreductase subunit M: nuoM3 (RHE_CH03734), nuoM1 (RHE_CH01617); NADH-quinone oxidoreductase subunit N: nuoN2 (RHE_CH03735), nuoN1 (RHE_CH01618).

Other genes on the map:
* ndhch (RHE_CH02760): NADH dehydrogenase protein [K03885; EC 1.6.5.9]
* RHE_PD00134: NADH dehydrogenase protein [K03885; EC 1.6.5.9]
* fbcF (RHE_CH03038): ubiquinol-cytochrome-c reductase, iron-sulfur subunit protein [K00411; EC 7.1.1.8]
* fbcB (RHE_CH03037): ubiquinol-cytochrome-c reductase, cytochrome b subunit protein [K00412]
* fbcC (RHE_CH03036): ubiquinol--cytochrome c reductase, cytochrome c1 subunit protein [K00413]
* ctaB (RHE_CH00954): protoheme IX farnesyltransferase protein [K02257; EC 2.5.1.141]
* cyoD (RHE_PE00027): cytochrome O ubiquinol oxidase, subunit IV protein [K02300]
* ctaE (RHE_CH00956): cytochrome-c oxidase, subunit III protein [K02276; EC 7.1.1.9]
* coxO (RHE_CH02615): cytochrome-c oxidase subunit III protein [K02276; EC 7.1.1.9]
* coxP (RHE_CH02614): cytochrome-c oxidase subunit III protein [K02276; EC 7.1.1.9]
* ctaD (RHE_CH00953): cytochrome-c oxidase, subunit I protein [K02274; EC 7.1.1.9]
* RHE_PB00064: probable cytochrome c oxidase subunit I protein [K02274; EC 7.1.1.9]
* RHE_CH00982: probable cytochrome-c oxidase, subunit I protein [K02274; EC 7.1.1.9]
* coxN (RHE_CH02616): cytochrome-c oxidase subunit I protein [K02274; EC 7.1.1.9]
* RHE_PB00065: probable cytochrome c oxidase subunit II protein [K02275; EC 7.1.1.9]
* ctaC (RHE_CH00952): cytochrome-c oxidase, subunit II protein [K02275; EC 7.1.1.9]
* RHE_CH00983: probable cytochrome-c oxidase, subunit II protein [K02275; EC 7.1.1.9]
* coxM (RHE_CH02617): cytochrome-c oxidase subunit II protein [K02275; EC 7.1.1.9]
* ctaG (RHE_CH00955): cytochrome-c oxidase assembly protein [K02258]
* RHE_CH01565: probable cytochrome-c oxidase protein [K02259; EC 1.17.99.9]
* fixNf (RHE_PF00507): cytochrome C oxidase, fixN chain protein [K00404; EC 7.1.1.9]
* RHE_PD00296: cytochrome C oxidase, fixN chain protein [K00404; EC 7.1.1.9]
* fixOf (RHE_PF00506): cytochrome C oxidase, fixO chain protein [K00405]
* RHE_PD00295: cytochrome C oxidase, fixO chain protein [K00405]
* fixQf (RHE_PF00505): cytochrome C oxidase, fixQ chain protein [K00407]
* RHE_PD00294: cytochrome C oxidase, fixQ chain protein [K00407]
* fixPf (RHE_PF00504): cytochrome C oxidase, fixP chain (cbb3-type subunit III) protein [K00406]
* RHE_PD00293: cytochrome C oxidase, fixP chain (cbb3-type subunit III) protein [K00406]
* cyoC (RHE_PE00028): cytochrome O ubiquinol oxidase, subunit III protein [K02299]
* cyoB (RHE_PE00029): cytochrome O ubiquinol oxidase, subunit I protein [K02298; EC 7.1.1.3]
* cyoA (RHE_PE00030): cytochrome O ubiquinol oxidase, subunit II protein [K02297; EC 7.1.1.3]
* cycM (RHE_CH00133): cytochrome-c protein [K08738]
* RHE_CH02618: probable cytochrome-c protein [K08738]
* atpA (RHE_CH03872): H(+)-transporting ATP synthase protein, alpha subunit [K02111; EC 7.1.2.2, 7.2.2.1]
* atpD (RHE_CH03870): H(+)-transporting ATP synthase protein, beta subunit [K02112; EC 7.1.2.2, 7.2.2.1]
* atpG (RHE_CH03871): H(+)-transporting ATP synthase protein, gamma subunit [K02115]
* atpH (RHE_CH03873): H(+)-transporting ATP synthase protein, delta subunit [K02113]
* atpC (RHE_CH03869): ATP synthase protein, epsilon subunit [K02114]
* atpB (RHE_CH00864): ATP synthase protein, subunit A [K02108]
* atpF1 (RHE_CH00866): ATP synthase protein, subunit B` [K02109]
* atpF2 (RHE_CH00867): ATP synthase protein, subunit B [K02109]
* atpE (RHE_CH00865): ATP synthase protein, subunit C [K02110]
* ppa (RHE_CH03913): pyrophosphate phospho-hydrolase protein [K01507; EC 3.6.1.1]
* ppk (RHE_CH01491): polyphosphate kinase protein [K00937; EC 2.7.4.1]
* RHE_PC00203: hypothetical conserved protein [K22468; EC 2.7.4.34]
* RHE_CH00507: hypothetical conserved protein [K22468; EC 2.7.4.34]

Compounds on the reference map, across all species:
H2O; ATP; NAD+; NADH; Oxygen; ADP; Orthophosphate; Diphosphate; Succinate; FMN; H+; Fumarate; Ubiquinol; Ubiquinone; Cytochrome c; Triphosphate

Modules complete in this genome:
* Cytochrome c oxidase, cbb3-type (M00156)
* NADH:quinone oxidoreductase, prokaryotes (M00144)
* Succinate dehydrogenase, prokaryotes (M00149)
* Cytochrome bc1 complex respiratory unit (M00151)
* Cytochrome c oxidase, prokaryotes (M00155)
* Cytochrome o ubiquinol oxidase (M00417)
* F-type ATPase, prokaryotes and chloroplasts (M00157)
